Homo sapiens (carrascomj/notebooks): Glycerophospholipid Metabolism
Organism: Homo sapiens
67 reactions and 40 genes.

reaction | equation | compartment | EC | gene rule | PMID
CDS_16_0_16_0: Phosphatidate cytidylyltransferase (C16:0, C16:0) | CTP + H+ + Phosphatidic acid (homo sapiens, C16:0, C16:0) → CDP diacylglycerol (homo sapiens, C16:0, C16:0) + Diphosphate | cytosol | - | CDS1 | -
CDIPTr_16_0_16_0: Phosphatidylinositol synthase (Homo sapiens, C16:0, C16:0) | CDP diacylglycerol (homo sapiens, C16:0, C16:0) + Myo-Inositol ⇌ CMP + H+ + Phosphatidylinositol (homo sapiens, C16:0, C16:0) | cytosol | - | CDIPT or CDIPT | -
PIK4_16_0_16_0: Phosphatidylinositol 4-kinase (C16:0,C16:0) | ATP + Phosphatidylinositol (homo sapiens, C16:0, C16:0) → ADP + H+ + 1-Phosphatidyl-1D-myo-inositol 4-phosphate (homo sapiens, C16:0, C16:0) | cytosol | - | PI4KB or PI4KA or PI4K2A | -
PI4P5K_16_0_16_1: Phosphatidylinositol 4-phosphate 5-kinase (C16:0,C16:0) | ATP + 1-Phosphatidyl-1D-myo-inositol 4-phosphate (homo sapiens, C16:0, C16:0) → ADP + H+ + Phosphatidylinositol 4,5-bisphosphate (homo sapiens, C16:0, C16:0) | cytosol | - | PIKFYVE or PIP4K2A or PIP4K2B or PIKFYVE or PIP5K1A or PIP4K2C or PIP5K1B or PIP5K1C or PIKFYVE or PIP4K2B | -
CDS_16_0_18_1: Phosphatidate cytidylyltransferase (C16:0, C18:1) | CTP + H+ + Phosphatidic acid (homo sapiens, C16:0, C18:1) → CDP diacylglycerol (homo sapiens, C16:0, C18:1) + Diphosphate | cytosol | - | CDS1 | -
CDIPTr_16_0_18_1: Phosphatidylinositol synthase (Homo sapiens, C16:0, C18:1) | CDP diacylglycerol (homo sapiens, C16:0, C18:1) + Myo-Inositol ⇌ CMP + H+ + Phosphatidylinositol (homo sapiens, C16:0, C18:1) | cytosol | - | CDIPT or CDIPT | -
PIK4_16_0_18_1: Phosphatidylinositol 4-kinase (C16:0,C18:1) | ATP + Phosphatidylinositol (homo sapiens, C16:0, C18:1) → ADP + H+ + 1-Phosphatidyl-1D-myo-inositol 4-phosphate (homo sapiens, C16:0, C18:1) | cytosol | - | PI4KB or PI4KA or PI4K2A | -
PI4P5K_16_0_18_3: Phosphatidylinositol 4-phosphate 5-kinase (C16:0,C18:1) | ATP + 1-Phosphatidyl-1D-myo-inositol 4-phosphate (homo sapiens, C16:0, C18:1) → ADP + H+ + Phosphatidylinositol 4,5-bisphosphate (homo sapiens, C16:0, C18:1) | cytosol | - | PIKFYVE or PIP4K2A or PIP4K2B or PIKFYVE or PIP5K1A or PIP4K2C or PIP5K1B or PIP5K1C or PIKFYVE or PIP4K2B | -
CDS_16_0_18_2: Phosphatidate cytidylyltransferase (C16:0, C18:2) | CTP + H+ + Phosphatidic acid (homo sapiens, C16:0, C18:2) → CDP diacylglycerol (homo sapiens, C16:0, C18:2) + Diphosphate | cytosol | - | CDS1 | -
CDIPTr_16_0_18_2: Phosphatidylinositol synthase (Homo sapiens, C16:0, C18:2) | CDP diacylglycerol (homo sapiens, C16:0, C18:2) + Myo-Inositol ⇌ CMP + H+ + Phosphatidylinositol (homo sapiens, C16:0, C18:2) | cytosol | - | CDIPT or CDIPT | -
PIK4_16_0_18_2: Phosphatidylinositol 4-kinase (C16:0,C18:2) | ATP + Phosphatidylinositol (homo sapiens, C16:0, C18:2) → ADP + H+ + 1-Phosphatidyl-1D-myo-inositol 4-phosphate (homo sapiens, C16:0, C18:2) | cytosol | - | PI4KB or PI4KA or PI4K2A | -
PI4P5K_16_0_18_4: Phosphatidylinositol 4-phosphate 5-kinase (C16:0,C18:2) | ATP + 1-Phosphatidyl-1D-myo-inositol 4-phosphate (homo sapiens, C16:0, C18:2) → ADP + H+ + Phosphatidylinositol 4,5-bisphosphate (homo sapiens, C16:0, C18:2) | cytosol | - | PIKFYVE or PIP4K2A or PIP4K2B or PIKFYVE or PIP5K1A or PIP4K2C or PIP5K1B or PIP5K1C or PIKFYVE or PIP4K2B | -
CDS_18_1_18_1: Phosphatidate cytidylyltransferase (C18:1,C18:1) | CTP + H+ + Phosphatidic acid (homo sapiens, C18:1, C18:1) → CDP diacylglycerol (homo sapiens, C18:1, C18:1) + Diphosphate | cytosol | - | CDS1 | -
CDIPTr_18_1_18_1: Phosphatidylinositol synthase (Homo sapiens, C18:1,C18:1) | CDP diacylglycerol (homo sapiens, C18:1, C18:1) + Myo-Inositol ⇌ CMP + H+ + Phosphatidylinositol (homo sapiens, C18:1, C18:1) | cytosol | - | CDIPT or CDIPT | -
PIK4_18_1_18_1: Phosphatidylinositol 4-kinase (C18:1,C18:1) | ATP + Phosphatidylinositol (homo sapiens, C18:1, C18:1) → ADP + H+ + 1-Phosphatidyl-1D-myo-inositol 4-phosphate (homo sapiens, C18:1, C18:1) | cytosol | - | PI4KB or PI4KA or PI4K2A | -
PI4P5K_18_1_18_3: Phosphatidylinositol 4-phosphate 5-kinase (C18:1,C18:1) | ATP + 1-Phosphatidyl-1D-myo-inositol 4-phosphate (homo sapiens, C18:1, C18:1) → ADP + H+ + Phosphatidylinositol 4,5-bisphosphate (homo sapiens, C18:1, C18:1) | cytosol | - | PIKFYVE or PIP4K2A or PIP4K2B or PIKFYVE or PIP5K1A or PIP4K2C or PIP5K1B or PIP5K1C or PIKFYVE or PIP4K2B | -
CDS_18_1_18_2: Phosphatidate cytidylyltransferase (C18:1,C18:2) | CTP + H+ + Phosphatidic acid (homo sapiens, C18:1, C18:2) → CDP diacylglycerol (homo sapiens, C18:1, C18:2) + Diphosphate | cytosol | - | CDS1 | -
CDIPTr_18_1_18_2: Phosphatidylinositol synthase (Homo sapiens, C18:1,C18:2) | CDP diacylglycerol (homo sapiens, C18:1, C18:2) + Myo-Inositol ⇌ CMP + H+ + Phosphatidylinositol (homo sapiens, C18:1, C18:2) | cytosol | - | CDIPT or CDIPT | -
PIK4_18_1_18_2: Phosphatidylinositol 4-kinase (C18:1,C18:2) | ATP + Phosphatidylinositol (homo sapiens, C18:1, C18:2) → ADP + H+ + 1-Phosphatidyl-1D-myo-inositol 4-phosphate (homo sapiens, C18:1, C18:2) | cytosol | - | PI4KB or PI4KA or PI4K2A | -
PI4P5K_18_1_18_4: Phosphatidylinositol 4-phosphate 5-kinase (C18:1,C18:2) | ATP + 1-Phosphatidyl-1D-myo-inositol 4-phosphate (homo sapiens, C18:1, C18:2) → ADP + H+ + Phosphatidylinositol 4,5-bisphosphate (homo sapiens, C18:1, C18:2) | cytosol | - | PIKFYVE or PIP4K2A or PIP4K2B or PIKFYVE or PIP5K1A or PIP4K2C or PIP5K1B or PIP5K1C or PIKFYVE or PIP4K2B | -
DAGK_hs_16_0_16_0: Diacylglycerol phosphate kinase (homo sapiens, C16:0, C16:0) | ADP + H+ + Phosphatidic acid (homo sapiens, C16:0, C16:0) ⇌ ATP + Diacylglycerol (homo sapiens, C16:0, C16:0) | cytosol | - | DGKG or DGKI or DGKQ or DGKD or DGKD or DGKB or DGKZ or DGKB or DGKZ or DGKB or DGKZ or DGKA or DGKH or DGKH or DGKE | -
CEPTC_16_0_16_0: Choline phosphotransferase (C16:0, C16:0) | CDPcholine + Diacylglycerol (homo sapiens, C16:0, C16:0) → CMP + H+ + Phosphatidylcholine (homo sapiens, C16:0, C16:0) | cytosol | - | CEPT1 or CHPT1 | -
PLA2_2_16_0_16_0: Phospholipase A2 (C16:0,C16:0) | H2O + Phosphatidylcholine (homo sapiens, C16:0, C16:0) → H+ + Hexadecanoate (n-C16:0) + Lysophosphatidylcholine (homo sapiens, C16:0) cytosol | cytosol | - | PLA2G6 or PLA2G6 or PLA2G2A | -
LPASE_16_0: Lysophospholipase (C16:0) | H2O + Lysophosphatidylcholine (homo sapiens, C16:0) cytosol → Sn-Glycero-3-phosphocholine + H+ + Hexadecanoate (n-C16:0) | cytosol | - | PLA2G4A or LGALS13 or CLC | -
GPDDA1: Glycerophosphodiester phosphodiesterase (Glycerophosphocholine) | Sn-Glycero-3-phosphocholine + H2O → Choline + Glycerol 3-phosphate + H+ | cytosol | 3.1.4.2, 3.1.4.46 | - | -
CHOLK: Choline kinase | ATP + Choline → ADP + Choline phosphate + H+ | cytosol | 2.7.1.32 | CHKA or CHKB or CHKB or MATK | -
CHLP: Choline phosphate phosphatase | Choline phosphate + H2O → Choline + Phosphate | cytosol | 3.1.3.75 | PHOSPHO1 | -
CHLPCTD: Choline phosphate cytididyltransferase | Choline phosphate + CTP + H+ → CDPcholine + Diphosphate | cytosol | 2.7.7.15 | PCYT1A or PCYT1B | -
CEPTC_16_0_18_1: Choline phosphotransferase (C16:0, C18:1) | CDPcholine + Diacylglycerol (homo sapiens, C16:0, C18:1) cytosol → CMP + H+ + Phosphatidylcholine (homo sapiens, C16:0, C18:1) cytosol | cytosol | - | CEPT1 or CHPT1 | -
PLA2_2_16_0_18_1: Phospholipase A2 (C16:0,C18:1) | H2O + Phosphatidylcholine (homo sapiens, C16:0, C18:1) cytosol → H+ + Lysophosphatidylcholine (homo sapiens, C16:0) cytosol + Octadecenoate (n-C18:1) | cytosol | - | PLA2G6 or PLA2G6 or PLA2G2A | -
CEPTC_16_0_18_2: Choline phosphotransferase (C16:0, C18:2) | CDPcholine + Diacylglycerol (homo sapiens, C16:0, C18:2) → CMP + H+ + Phosphatidylcholine (homo sapiens, C16:0, C18:2) | cytosol | - | CEPT1 or CHPT1 | -
PLA2_2_16_0_18_2: Phospholipase A2 (C16:0,C18:2) | H2O + Phosphatidylcholine (homo sapiens, C16:0, C18:2) → H+ + Linoleic acid (all cis C18:2) n-6 + Lysophosphatidylcholine (homo sapiens, C16:0) cytosol | cytosol | - | PLA2G6 or PLA2G6 or PLA2G2A | -
CEPTC_18_1_18_1: Choline phosphotransferase (C18:1, C18:1) | CDPcholine + Diacylglycerol (homo sapiens, C18:1, C18:1) → CMP + H+ + Phosphatidylcholine (homo sapiens, C18:1, C18:1) | cytosol | - | CEPT1 or CHPT1 | -
PLA2_2_18_1_18_1: Phospholipase A2 (C18:1,C18:1) | H2O + Phosphatidylcholine (homo sapiens, C18:1, C18:1) → H+ + Lysophosphatidylcholine (homo sapiens, C18:1) + Octadecenoate (n-C18:1) | cytosol | - | PLA2G6 or PLA2G6 or PLA2G2A | -
LPASE_18_1: Lysophospholipase (C18:1) | H2O + Lysophosphatidylcholine (homo sapiens, C18:1) → Sn-Glycero-3-phosphocholine + H+ + Octadecenoate (n-C18:1) | cytosol | - | PLA2G4A or LGALS13 or CLC | -
CEPTC_18_1_18_2: Choline phosphotransferase (C18:1, C18:2) | CDPcholine + Diacylglycerol (homo sapiens, C18:1, C18:2) → CMP + H+ + Phosphatidylcholine (homo sapiens, C18:1, C18:2) | cytosol | - | CEPT1 or CHPT1 | -
PLA2_2_18_1_18_2: Phospholipase A2 (C18:1,C18:2) | H2O + Phosphatidylcholine (homo sapiens, C18:1, C18:2) → H+ + Linoleic acid (all cis C18:2) n-6 + Lysophosphatidylcholine (homo sapiens, C18:1) | cytosol | - | PLA2G6 or PLA2G6 or PLA2G2A | -
CEPTC_18_2_16_0: Choline phosphotransferase (C18:2, C16:0) | CDPcholine + Diacylglycerol (homo sapiens, C18:2, C16:0) → CMP + H+ + Phosphatidylcholine (homo sapiens, C18:2, C16:0) | cytosol | - | CEPT1 or CHPT1 | -
PLA2_2_18_2_16_0: Phospholipase A2 (C18:2,C16:0) | H2O + Phosphatidylcholine (homo sapiens, C18:2, C16:0) → H+ + Hexadecanoate (n-C16:0) + Lysophosphatidylcholine (homo sapiens, C18:2) | cytosol | - | PLA2G6 or PLA2G6 or PLA2G2A | -
LPASE_18_2: Lysophospholipase (C18:w) | H2O + Lysophosphatidylcholine (homo sapiens, C18:2) → Sn-Glycero-3-phosphocholine + H+ + Linoleic acid (all cis C18:2) n-6 | cytosol | - | PLA2G4A or LGALS13 or CLC | -
CEPTC_18_2_18_1: Choline phosphotransferase (C18:2, C18:1) | CDPcholine + Diacylglycerol (homo sapiens, C18:2, C18:1) → CMP + H+ + Phosphatidylcholine (homo sapiens, C18:2, C18:1) | cytosol | - | CEPT1 or CHPT1 | -
PLA2_2_18_2_18_1: Phospholipase A2 (C18:2,C18:1) | H2O + Phosphatidylcholine (homo sapiens, C18:2, C18:1) → H+ + Lysophosphatidylcholine (homo sapiens, C18:2) + Octadecenoate (n-C18:1) | cytosol | - | PLA2G6 or PLA2G6 or PLA2G2A | -
CEPTE_16_0_16_0: Ethanolamine phosphotransferase (C16:0,C16:0) | CDPethanolamine + Diacylglycerol (homo sapiens, C16:0, C16:0) → CMP + H+ + Phosphatidylethanolamine (homo sapiens, C16:0, C16:0) | cytosol | - | CEPT1 | -
DAGK_hs_16_0_18_1: Diacylglycerol phosphate kinase (homo sapiens, C16:0, C18:1) | ADP + H+ + Phosphatidic acid (homo sapiens, C16:0, C18:1) ⇌ ATP + Diacylglycerol (homo sapiens, C16:0, C18:1) cytosol | cytosol | - | DGKG or DGKI or DGKQ or DGKD or DGKD or DGKB or DGKZ or DGKB or DGKZ or DGKB or DGKZ or DGKA or DGKH or DGKH or DGKE | -
CEPTE_16_0_18_1: Ethanolamine phosphotransferase (C16:0,C18:1) | CDPethanolamine + Diacylglycerol (homo sapiens, C16:0, C18:1) cytosol → CMP + H+ + Phosphatidylethanolamine (homo sapiens, C16:0, C18:1) | cytosol | - | CEPT1 | -
DAGK_hs_16_0_18_2: Diacylglycerol phosphate kinase (homo sapiens, C16:0, C18:2) | ADP + H+ + Phosphatidic acid (homo sapiens, C16:0, C18:2) ⇌ ATP + Diacylglycerol (homo sapiens, C16:0, C18:2) | cytosol | - | DGKG or DGKI or DGKQ or DGKD or DGKD or DGKB or DGKZ or DGKB or DGKZ or DGKB or DGKZ or DGKA or DGKH or DGKH or DGKE | -
CEPTE_16_0_18_2: Ethanolamine phosphotransferase (C16:0,C18:2) | CDPethanolamine + Diacylglycerol (homo sapiens, C16:0, C18:2) → CMP + H+ + Phosphatidylethanolamine (homo sapiens, C16:0, C18:2) | cytosol | - | CEPT1 | -
DAGK_hs_18_1_18_1: Diacylglycerol phosphate kinase (homo sapiens, C18:1,C18:1) | ADP + H+ + Phosphatidic acid (homo sapiens, C18:1, C18:1) ⇌ ATP + Diacylglycerol (homo sapiens, C18:1, C18:1) | cytosol | - | DGKG or DGKI or DGKQ or DGKD or DGKD or DGKB or DGKZ or DGKB or DGKZ or DGKB or DGKZ or DGKA or DGKH or DGKH or DGKE | -
CEPTE_18_1_18_1: Ethanolamine phosphotransferase (C18:1,C18:1) | CDPethanolamine + Diacylglycerol (homo sapiens, C18:1, C18:1) → CMP + H+ + Phosphatidylethanolamine (homo sapiens, C18:1, C18:1) | cytosol | - | CEPT1 | -
DAGK_hs_18_1_18_2: Diacylglycerol phosphate kinase (homo sapiens, C18:1,C18:2) | ADP + H+ + Phosphatidic acid (homo sapiens, C18:1, C18:2) ⇌ ATP + Diacylglycerol (homo sapiens, C18:1, C18:2) | cytosol | - | DGKG or DGKI or DGKQ or DGKD or DGKD or DGKB or DGKZ or DGKB or DGKZ or DGKB or DGKZ or DGKA or DGKH or DGKH or DGKE | -
CEPTE_18_1_18_2: Ethanolamine phosphotransferase (C18:1,C18:2) | CDPethanolamine + Diacylglycerol (homo sapiens, C18:1, C18:2) → CMP + H+ + Phosphatidylethanolamine (homo sapiens, C18:1, C18:2) | cytosol | - | CEPT1 | -
DAGK_hs_18_2_16_0: Diacylglycerol phosphate kinase (homo sapiens, C18:2,C16:0) | ATP + Diacylglycerol (homo sapiens, C18:2, C16:0) ⇌ ADP + H+ + Phosphatidic acid (homo sapiens, C18:2, C16:0) | cytosol | - | DGKG or DGKI or DGKQ or DGKD or DGKD or DGKB or DGKZ or DGKB or DGKZ or DGKB or DGKZ or DGKA or DGKH or DGKH or DGKE | -
CDS_18_2_16_0: Phosphatidate cytidylyltransferase (C18:2,C16:0) | CTP + H+ + Phosphatidic acid (homo sapiens, C18:2, C16:0) → CDP diacylglycerol (homo sapiens, C18:2, C16:0) + Diphosphate | cytosol | - | CDS1 | -
CDIPTr_18_2_16_0: Phosphatidylinositol synthase (Homo sapiens, C18:2,C16:0) | CDP diacylglycerol (homo sapiens, C18:2, C16:0) + Myo-Inositol ⇌ CMP + H+ + Phosphatidylinositol (homo sapiens, C18:2, C16:0) | cytosol | - | CDIPT or CDIPT | -
PIK4_18_2_16_0: Phosphatidylinositol 4-kinase (C18:2,C16:0) | ATP + Phosphatidylinositol (homo sapiens, C18:2, C16:0) → ADP + H+ + 1-Phosphatidyl-1D-myo-inositol 4-phosphate (homo sapiens, C18:2, C16:0) | cytosol | - | PI4KB or PI4KA or PI4K2A | -
PI4P5K_18_2_16_0: Phosphatidylinositol 4-phosphate 5-kinase (C18:2,C16:0) | ATP + 1-Phosphatidyl-1D-myo-inositol 4-phosphate (homo sapiens, C18:2, C16:0) → ADP + H+ + Phosphatidylinositol 4,5-bisphosphate (homo sapiens, C18:2, C16:0) | cytosol | - | PIKFYVE or PIP4K2A or PIP4K2B or PIKFYVE or PIP5K1A or PIP4K2C or PIP5K1B or PIP5K1C or PIKFYVE or PIP4K2B | -
DAGK_hs_18_2_18_1: Diacylglycerol phosphate kinase (homo sapiens, C18:2,C18:1) | ATP + Diacylglycerol (homo sapiens, C18:2, C18:1) ⇌ ADP + H+ + Phosphatidic acid (homo sapiens, C18:2, C18:1) | cytosol | - | DGKG or DGKI or DGKQ or DGKD or DGKD or DGKB or DGKZ or DGKB or DGKZ or DGKB or DGKZ or DGKA or DGKH or DGKH or DGKE | -
CDS_18_2_18_1: Phosphatidate cytidylyltransferase (C18:2,C18:1) | CTP + H+ + Phosphatidic acid (homo sapiens, C18:2, C18:1) → CDP diacylglycerol (homo sapiens, C18:2, C18:1) + Diphosphate | cytosol | - | CDS1 | -
CDIPTr_18_2_18_1: Phosphatidylinositol synthase (Homo sapiens, C18:2,C18:1) | CDP diacylglycerol (homo sapiens, C18:2, C18:1) + Myo-Inositol ⇌ CMP + H+ + Phosphatidylinositol (homo sapiens, C18:2, C18:1) | cytosol | - | CDIPT or CDIPT | -
PIK4_18_2_18_1: Phosphatidylinositol 4-kinase (C18:2,C18 1) | ATP + Phosphatidylinositol (homo sapiens, C18:2, C18:1) → ADP + H+ + 1-Phosphatidyl-1D-myo-inositol 4-phosphate (homo sapiens, C18:2, C18:1) | cytosol | - | PI4KB or PI4KA or PI4K2A | -
PI4P5K_18_2_18_1: Phosphatidylinositol 4-phosphate 5-kinase (C18:2,C18:1) | ATP + 1-Phosphatidyl-1D-myo-inositol 4-phosphate (homo sapiens, C18:2, C18:1) → ADP + H+ + Phosphatidylinositol 4,5-bisphosphate (homo sapiens, C18:2, C18:1) | cytosol | - | PIKFYVE or PIP4K2A or PIP4K2B or PIKFYVE or PIP5K1A or PIP4K2C or PIP5K1B or PIP5K1C or PIKFYVE or PIP4K2B | -
GLYK: Glycerol kinase | ATP + Glycerol → ADP + Glycerol 3-phosphate + H+ | cytosol | 2.7.1.30 | GK or Gkp3_AT1 or GK or GK2 | -
CEPTE_18_2_16_0: Ethanolamine phosphotransferase (C18:2,C16:0) | CDPethanolamine + Diacylglycerol (homo sapiens, C18:2, C16:0) → CMP + H+ + Phosphatidylethanolamine (homo sapiens, C18:2, C16:0) | cytosol | - | CEPT1 | -
CEPTE_18_2_18_1: Ethanolamine phosphotransferase (C18:2,C18:1) | CDPethanolamine + Diacylglycerol (homo sapiens, C18:2, C18:1) → CMP + H+ + Phosphatidylethanolamine (homo sapiens, C18:2, C18:1) | cytosol | - | CEPT1 | -
PETHCT: Phosphoethanolamine cytidyltransferase | CTP + Ethanolamine phosphate + H+ → CDPethanolamine + Diphosphate | cytosol | 2.7.7.14 | PCYT2 | -
ETHAK: Ethanolamine kinase | ATP + Ethanolamine → ADP + Ethanolamine phosphate + H+ | cytosol | 2.7.1.82 | MATK or ETNK2 or ETNK1 or CHKA | -
ETHP: Ethanolamine phosphate phosphatase | Ethanolamine phosphate + H2O → Ethanolamine + Phosphate | cytosol | 3.1.3.75 | PHOSPHO1 | -